# Cardiolipin Biosynthesis CL(i-14:0/18:2(9Z,11Z)/a-25:0/a-25:0) (SMP0242314, PW244066)

Organism: Homo sapiens
Category: Metabolite Pathway / Metabolic

## Summary
Cardiolipin (CL) is an important component of the inner mitochondrial membrane where it constitutes about 20% of the total lipid composition. It is essential for the optimal function of numerous enzymes that are involved in mitochondrial energy metabolism (Wikipedia). Cardiolipin biosynthesis occurs mainly in the mitochondria, but there also exists an alternative synthesis route for CDP-diacylglycerol that takes place in the endoplasmic reticulum. This second route may supplement this pathway. All membrane-localized enzymes are coloured dark green in the image. First, dihydroxyacetone phosphate (or glycerone phosphate) from glycolysis is used by the cytosolic enzyme glycerol-3-phosphate dehydrogenase [NAD(+)] to synthesize sn-glycerol 3-phosphate. Second, the mitochondrial outer membrane enzyme glycerol-3-phosphate acyltransferase esterifies an acyl-group to the sn-1 position of sn-glycerol 3-phosphate to form 1-acyl-sn-glycerol 3-phosphate (lysophosphatidic acid or LPA). Third, the enzyme 1-acyl-sn-glycerol-3-phosphate acyltransferase converts LPA into phosphatidic acid (PA or 1,2-diacyl-sn-glycerol 3-phosphate) by esterifying an acyl-group to the sn-2 position of the glycerol backbone. PA is then transferred to the inner mitochondrial membrane to continue cardiolipin synthesis. Fourth, magnesium-dependent phosphatidate cytidylyltransferase catalyzes the conversion of PA into CDP-diacylglycerol. Fifth, CDP-diacylglycerol--glycerol-3-phosphate 3-phosphatidyltransferase synthesizes phosphatidylglycerophosphate (PGP). Sixth, phosphatidylglycerophosphatase and protein-tyrosine phosphatase dephosphorylates PGP to form phosphatidylglycerol (PG). Last, cardiolipin synthase catalyzes the synthesis of cardiolipin by transferring a phosphatidyl group from a second CDP-diacylglycerol to PG. It requires a divalent metal cation cofactor.

## Reactions among these elements
1. Dihydroxyacetone phosphate + NADH => Glycerol 3-phosphate + NAD; enzyme: Glycerol-3-phosphate dehydrogenase [NAD(+)], cytoplasmic (GPD1)
2. Isotetradecanoyl-CoA + Glycerol 3-phosphate => Coenzyme A + LysoPA(i-14:0/0:0); enzyme: Glycerol-3-phosphate acyltransferase (GPAM)

## Proteins
Glycerol-3-phosphate dehydrogenase [NAD(+)], cytoplasmic (GPD1, P21695); 1-Acyl-sn-glycerol-3-phosphate acyltransferase epsilon (AGPAT5, Q9NUQ2); Phosphatidate cytidylyltransferase 2 (CDS2, O95674); CDP-diacylglycerol--glycerol-3-phosphate 3-phosphatidyltransferase, mitochondrial (PGS1, Q32NB8); Phosphatidylglycerophosphatase and protein-tyrosine phosphatase 1 (PTPMT1, Q8WUK0); Cardiolipin synthase (CRLS1, Q9UJA2); Glycerol-3-phosphate acyltransferase

## Genes in the diagram
GPAM

## Metabolites
(9Z,11Z)-Octadecadienoyl-CoA; CDP-DG(a-25:0/a-25:0); CDP-DG(i-14:0/18:2(9Z,11Z)); Coenzyme A; Cytidine monophosphate; Cytidine triphosphate; Dihydroxyacetone phosphate; Glycerol 3-phosphate; Hydrogen Ion; Isotetradecanoyl-CoA; LysoPA(i-14:0/0:0); NAD; NADH; PG(16:0/16:0); Phosphate; Pyrophosphate; Water

## References
PMID 16678169, PMID 21173190, PMID 22409430, PMID 16460752, PMID 24549054, PMID 7772607, PMID 14702039, PMID 17974005